Lipopolysaccharide biosynthesis in an organism or community that the file does not name
Subsystem of HOT1A3_2OrMore_nogap_model_SEED_model (wosnat/HOT1A3-model), a genome-scale metabolic model of an organism or community that the file does not name. It holds 13 reactions and 14 genes.
The model file names no subsystems; reactions are grouped by the subsystem or pathway that their identifiers have in BiGG, VMH, KEGG or MetaCyc, so a group may be only a fragment of its pathway.

1. phosphoenolpyruvate D arabinose 5 phosphate C 1 carboxyvinyltransferase phosphate hydrolysing 2 carboxy 2 oxoethyl forming (rxn02331_c0), EC 2.5.1.55, 4.1.2.16
   H2O + Phosphoenolpyruvate + D-Arabinose5-phosphate => Phosphate + 3-Deoxy-D-manno-octulosonate8-phosphate  (cytosol_0)
   Genes: ACZ81_RS07350

2. 3-Deoxy-D-manno-octulosonate-8-phosphate 8-phosphohydrolase (rxn02404_c0), EC 3.1.3.45
   H2O + 3-Deoxy-D-manno-octulosonate8-phosphate => Phosphate + KDO  (cytosol_0)
   Genes: ACZ81_RS03750

3. CTP:3-deoxy-D-manno-octulosonate cytidylyltransferase (rxn02405_c0), EC 2.7.7.38
   CTP + KDO => PPi + H+ + CMP-KDO  (cytosol_0)
   Genes: ACZ81_RS09705

4. CMP 3 deoxy D manno oct 2 ulosonate KDO lipid IVA 3 deoxy D manno oct 2 ulosonate transferase (rxn03439_c0), EC 2.4.99.13
   CMP-KDO + KDO-lipid IV(A) <=> CMP + H+ + kdo2-lipid iva  (cytosol_0)
   Genes: ACZ81_RS01715

5. Endotoxin Synthesis (lauroyl transferase) (rxn06865_c0), EC 2.3.1.-, 2.3.1.241
   kdo2-lipid iva + Dodecanoyl-ACP => Lauroyl-KDO2-lipid IV(A) + ACP  (cytosol_0)
   Genes: ACZ81_RS13925

6. CMP 3 deoxy D manno oct 2 ulosonate lipid IVA 3 deoxy D manno oct 2 ulosonate transferase (rxn03182_c0), EC 2.4.99.12
   CMP-KDO + Lipid IV(A) <=> CMP + H+ + KDO-lipid IV(A)  (cytosol_0)
   Genes: ACZ81_RS01715

7. ATP KDO lipid IVA 3 deoxy alpha D manno oct 2 ulopyranose 4 phosphotransferase (rxn16609_c0), EC 2.7.1.166
   ATP + KDO-lipid IV(A) => ADP + H+ + 4-O-Phospho-alpha-Kdo-(2->6)-lipid IVA  (cytosol_0)
   Genes: ACZ81_RS00290

8. 3 Hydroxytetradecanoly acyl carrier protein UDP N acetyl glucosamine 3 O 3 hydroxytetradecanoyltransferase (rxn06729_c0), EC 2.3.1.129
   UDP-N-acetylglucosamine + H+ + HMA => UDP-3-O-(beta-hydroxymyristoyl)-N-acetylglucosamine + ACP  (cytosol_0)
   Genes: ACZ81_RS08570 or ACZ81_RS04885

9. UDP 3 O 3R 3 hydroxymyristoyl N acetylglucosamine amidohydrolase (rxn03146_c0), EC 3.5.1.108
   H2O + UDP-3-O-(beta-hydroxymyristoyl)-N-acetylglucosamine <=> Acetate + UDP-3-O-(beta-hydroxymyristoyl)-D-glucosamine  (cytosol_0)
   Genes: ACZ81_RS14735

10. 3R 3 hydroxymyristoyl acyl carrier protein UDP 3 O 3R 3 hydroxymyristoyl alpha D glucosamine N acetyltransferase (rxn06723_c0), EC 2.3.1.191
   UDP-3-O-(beta-hydroxymyristoyl)-D-glucosamine + HMA => UDP-2,3-bis(3-hydroxytetradecanoyl)glucosamine + ACP  (cytosol_0)
   Genes: ACZ81_RS13055

11. UDP 2 3 bis3 hydroxytetradecanoylglucosamine 2 3 bis 3 hydroxytetradecanoyl alpha D glucosaminyl 1 phosphate 2 3 bis3 hydroxytetradecanoyl glucosaminyltransferase (rxn03159_c0), EC 2.4.1.182
   UDP-2,3-bis(3-hydroxytetradecanoyl)glucosamine + Lipid X <=> UDP + Lipid A disaccharide  (cytosol_0)
   Genes: ACZ81_RS04890

12. ATP 2 3 2 3 tetrakis3 hydroxytetradecanoyl D glucosaminyl beta D 1 6 glucosaminyl alpha phosphate 4 O phosphotransferase (rxn03181_c0), EC 2.7.1.130
   ATP + Lipid A disaccharide => ADP + H+ + Lipid IV(A)  (cytosol_0)
   Genes: ACZ81_RS09695

13. UDP 2 3 bis3R 3 hydroxymyristoyl alpha D glucosamine 2 3 bis3R 3 hydroxymyristoyl beta D glucosaminyl 1 phosphate phosphohydrolase (rxn03130_c0), EC 3.6.1.54
   H2O + UDP-2,3-bis(3-hydroxytetradecanoyl)glucosamine => 2 H+ + UMP + Lipid X  (cytosol_0)
   Genes: ACZ81_RS13300 or ACZ81_RS12180